# Carbon fixation in photosynthetic organisms - Erwinia sp. Ejp617
KEGG pathway erj00710
Organism: Erwinia sp. Ejp617 (Prokaryotes > Bacteria > Enterobacteria > Erwinia)
The steps and any description are KEGG's general ones. This genome's genes are matched to them by orthology.
Class: Metabolism > Energy metabolism

[CAM (Crassulacean acid metabolism), dark (module M00168, complete in this genome)]
1. Phosphoenolpyruvate + CO2 => Oxaloacetate. Orthophosphate + Oxaloacetate <=> H2O + Phosphoenolpyruvate + CO2 (R00345, EC 4.1.1.31). Catalysed by phosphoenolpyruvate carboxylase: ppc (EJP617_13210).
2. Oxaloacetate => (S)-Malate. (S)-Malate + NAD+ <=> Oxaloacetate + NADH + H+ (R00342, EC 1.1.1.37). Catalysed by malate dehydrogenase: mdh (EJP617_14710).

[Reductive pentose phosphate cycle (Calvin cycle) (module M00165, partly present)]
1. CO2 + D-Ribulose 1,5-bisphosphate => 3-Phospho-D-glycerate. Reaction R00024. No gene is listed for this step.
2. 3-Phospho-D-glycerate => 3-Phospho-D-glyceroyl phosphate. ATP + 3-Phospho-D-glycerate <=> ADP + 3-Phospho-D-glyceroyl phosphate (R01512, EC 2.7.2.3). Catalysed by phosphoglycerate kinase: pgk (EJP617_17700).
3. 3-Phospho-D-glyceroyl phosphate => D-Glyceraldehyde 3-phosphate. D-Glyceraldehyde 3-phosphate + Orthophosphate + NAD+ <=> 3-Phospho-D-glyceroyl phosphate + NADH + H+ (R01061, EC 1.2.1.12). Catalysed by glyceraldehyde 3-phosphate dehydrogenase (phosphorylating): gapA (EJP617_30660).
4. D-Glyceraldehyde 3-phosphate <=> Glycerone phosphate (R01015, EC 5.3.1.1). Catalysed by triosephosphate isomerase (TIM): tpiA (EJP617_12880).
5. D-Glyceraldehyde 3-phosphate + Glycerone phosphate => D-Fructose 1,6-bisphosphate. D-Fructose 1,6-bisphosphate <=> Glycerone phosphate + D-Glyceraldehyde 3-phosphate (R01068, EC 4.1.2.13). Catalysed by fructose-bisphosphate aldolase, class II: fba (EJP617_17710).
6. D-Fructose 1,6-bisphosphate => D-Fructose 6-phosphate. D-Fructose 1,6-bisphosphate + H2O <=> D-Fructose 6-phosphate + Orthophosphate (R00762, EC 3.1.3.11). Catalysed by fructose-1,6-bisphosphatase II: glpX (EJP617_12940); fructose-1,6-bisphosphatase I: fbp (EJP617_05730).
7. D-Fructose 6-phosphate + D-Glyceraldehyde 3-phosphate <=> D-Erythrose 4-phosphate + D-Xylulose 5-phosphate (R01067, EC 2.2.1.1). Catalysed by transketolase: tktA (EJP617_17680), tktA (EJP617_35590).
8. D-Erythrose 4-phosphate + Glycerone phosphate => Sedoheptulose 1,7-bisphosphate. Sedoheptulose 1,7-bisphosphate <=> Glycerone phosphate + D-Erythrose 4-phosphate (R01829, EC 4.1.2.13). Catalysed by fructose-bisphosphate aldolase, class II: fba.
9. From the product of step 7: D-Erythrose 4-phosphate + D-Fructose 6-phosphate => Sedoheptulose 7-phosphate + D-Glyceraldehyde 3-phosphate. Sedoheptulose 7-phosphate + D-Glyceraldehyde 3-phosphate <=> D-Erythrose 4-phosphate + D-Fructose 6-phosphate (R08575, EC 2.2.1.2). Catalysed by transaldolase: talB (EJP617_04040), talA (EJP617_35580).
10. From the product of step 8: Sedoheptulose 1,7-bisphosphate => Sedoheptulose 7-phosphate. Reaction R01845. No gene is listed for this step.
11. Sedoheptulose 7-phosphate + D-Glyceraldehyde 3-phosphate <=> D-Ribose 5-phosphate + D-Xylulose 5-phosphate (R01641, EC 2.2.1.1). Catalysed by transketolase: tktA.
12. D-Ribose 5-phosphate <=> D-Ribulose 5-phosphate (R01056, EC 5.3.1.6). Catalysed by ribose 5-phosphate isomerase A: rpiA (EJP617_17840).
13. From the product of step 11: D-Xylulose 5-phosphate => D-Ribulose 5-phosphate. D-Ribulose 5-phosphate <=> D-Xylulose 5-phosphate (R01529, EC 5.1.3.1). Catalysed by ribulose-phosphate 3-epimerase: rpe (EJP617_09070).
14. D-Ribulose 5-phosphate => D-Ribulose 1,5-bisphosphate. ATP + D-Ribulose 5-phosphate <=> ADP + D-Ribulose 1,5-bisphosphate (R01523, EC 2.7.1.19). Catalysed by phosphoribulokinase: prkB (EJP617_08930).

[Further reactions]
* Oxaloacetate => Phosphoenolpyruvate. ATP + Oxaloacetate <=> ADP + Phosphoenolpyruvate + CO2 (R00341, EC 4.1.1.49). Catalysed by phosphoenolpyruvate carboxykinase (ATP): pckA (EJP617_09220).

[Modules complete in this genome]
* CAM (Crassulacean acid metabolism), dark (M00168)
